Arginine and proline metabolism in Mus musculus
Subsystem of Astrocyte with PAP GSMM (SchroederLabWSU/ecMMU1868-TPS), a genome-scale metabolic model of Mus musculus. It holds 76 reactions and 30 genes.

- S-Adenosyl-L-Methionine + H+ + 1.25104 prot_A0A1L1SV28 → S-Adenosylmethioninamine + CO2 in the cytoplasm. Adenosylmethionine decarboxylase (EC 4.1.1.50), encoded by Amd1.
- S-Adenosyl-L-Methionine + H+ + 6.25735 prot_D3Z6H8 → S-Adenosylmethioninamine + CO2 in the cytoplasm. Adenosylmethionine decarboxylase (EC 4.1.1.50), encoded by Amd2.
- L-Arginine [mitochondrion] + H+ [mitochondrion] + 20.2877 prot_A2A821 [cytoplasm] → Agmatine [mitochondrion] + CO2 [mitochondrion]. Arginine decarboxylase, mitochondrial (EC 4.1.1.19), encoded by Azin2.
- Agmatine [mitochondrion] + H2O [mitochondrion] + 1695.33 prot_Q8R0Z1 [cytoplasm] → Putrescine [mitochondrion] + Urea [mitochondrion]. Agmatinase (m) (EC 3.5.3.11), encoded by Agmat.
- L-Arginine + H2O + 0.915963 prot_standard → L-Citrulline + Ammonium in the cytoplasm. Arginine deiminase (EC 3.5.3.6), no gene assigned.
- D-Arginine [peroxisome] + H2O [peroxisome] + Oxygen [peroxisome] + 0.534677 prot_A0A0G2JFX0 [cytoplasm] → 5-Guanidino-2-Oxopentanoic Acid [peroxisome] + Hydrogen Peroxide [peroxisome] + Ammonium [peroxisome]. D-arginine oxidase, perixosomal (EC 1.4.3.3), encoded by Dao.
- H2O [peroxisome] + Oxygen [peroxisome] + D-Ornithine [peroxisome] + 0.646844 prot_A0A0G2JFX0 [cytoplasm] → 5-Amino-2-Oxopentanoic Acid [peroxisome] + Hydrogen Peroxide [peroxisome] + Ammonium [peroxisome]. D-ornithine oxidase, perixosomal (EC 1.4.3.3), encoded by Dao.
- H+ [extracellular] + Ornithine [extracellular] + 0.836771 prot_A0A1Y7VJC5 [cytoplasm] → CO2 [extracellular] + Putrescine [extracellular]. L-Ornithine Carboxy-Lyase (Putrescine-Forming), encoded by Odc1.
- 5-Methylthioadenosine + Orthophosphate + 1.46243 prot_Q9CQ65 → 5-Methylthio-5-Deoxy-D-Ribose 1-Phosphate + Adenine in the cytoplasm. 5  methylthioadenosine phosphorylase (EC 2.4.2.28), encoded by Mtap.
- 5-Methylthio-5-Deoxy-D-Ribose 1-Phosphate + 0.915963 prot_standard → 5-Methylthio-5-Deoxy-D-Ribulose 1-Phosphate in the cytoplasm. 5-methylthioribose-1-phosphate isomerase (EC 5.3.1.23), no gene assigned.
- 5-Methylthio-5-Deoxy-D-Ribulose 1-Phosphate + 0.915963 prot_standard → 2,3-Diketo-5-Methylthio-1-Phosphopentane + H2O in the cytoplasm. 5-Methylthio-5-deoxy-D-ribulose 1-phosphate dehydratase (EC 4.2.1.109), no gene assigned.
- 2,3-Diketo-5-Methylthio-1-Phosphopentane + H2O + Oxygen + 0.915963 prot_standard → 2-Keto-4-Methylthiobutyrate + Formate + 2 H+ + Orthophosphate in the cytoplasm. 2,3-diketo-5-methylthio-1-phosphopentane degradation reaction, no gene assigned.
- 5-Methylthio-5-Deoxy-D-Ribulose 1-Phosphate + 0.915963 prot_standard → 5-Methylthio-5-Deoxy-D-Ribose 1-Phosphate in the cytoplasm. 5-methylthioribose-1-phosphate isomerase (reversible) (EC 5.3.1.23), no gene assigned.
- L-Arginine + H+ + NADPH + Oxygen + 0.393857 prot_P60324 → H2O + NADP+ + N-(Omega)-Hydroxyarginine in the cytoplasm. L-Arginine,NADPH:oxygen oxidoreductase (N-(omega)-hydroxyarginine-forming) (EC 1.14.13.39), encoded by Nos3.
- NADPH + 2 N-(Omega)-Hydroxyarginine + 2 Oxygen + 0.507325 prot_P60324 → 2 L-Citrulline + 2 H2O + H+ + NADP+ + 2 Nitric Oxide in the cytoplasm. Nitric Oxide Synthase (No Forming), encoded by Nos3.
- NADPH + 2 N-(Omega)-Hydroxyarginine + 2 Oxygen + 0.565804 prot_S4R255 → 2 L-Citrulline + 2 H2O + H+ + NADP+ + 2 Nitric Oxide in the cytoplasm. Nitric Oxide Synthase (No Forming), encoded by Nos1.
- NADPH + 2 N-(Omega)-Hydroxyarginine + 2 Oxygen + 0.22119 prot_P60322 → 2 L-Citrulline + 2 H2O + H+ + NADP+ + 2 Nitric Oxide in the cytoplasm. Nitric Oxide Synthase (No Forming), encoded by Nos2.
- NADPH + 2 N-(Omega)-Hydroxyarginine + 2 Oxygen + 0.22119 prot_P60322 → 2 L-Citrulline + 2 H2O + H+ + NADP+ + 2 Nitric Oxide in the cytoplasm. Nitric Oxide Synthase (NO forming) (EC 1.14.13.39), encoded by Nos2.
- NADPH + 2 N-(Omega)-Hydroxyarginine + 2 Oxygen + 0.565804 prot_S4R255 → 2 L-Citrulline + 2 H2O + H+ + NADP+ + 2 Nitric Oxide in the cytoplasm. Nitric Oxide Synthase (NO forming) (EC 1.14.13.39), encoded by Nos1.
- NADPH + 2 N-(Omega)-Hydroxyarginine + 2 Oxygen + 0.507325 prot_P60324 → 2 L-Citrulline + 2 H2O + H+ + NADP+ + 2 Nitric Oxide in the cytoplasm. Nitric Oxide Synthase (NO forming) (EC 1.14.13.39), encoded by Nos3.
- L-Arginine + H+ + NADPH + Oxygen + 0.565804 prot_S4R255 → H2O + NADP+ + N-(Omega)-Hydroxyarginine in the cytoplasm. L-Arginine,NADPH:oxygen oxidoreductase (N-(omega)-hydroxyarginine-forming) (EC 1.14.13.39), encoded by Nos1.
- L-Arginine + H+ + NADPH + Oxygen + 0.167195 prot_P60322 → H2O + NADP+ + N-(Omega)-Hydroxyarginine in the cytoplasm. L-Arginine,NADPH:oxygen oxidoreductase (N-(omega)-hydroxyarginine-forming) (EC 1.14.13.39), encoded by Nos2.
- Acetyl Coenzyme A + 0.668008 prot_A2BES2 + Putrescine → N-Acetylputrescine + CoA + H+ in the cytoplasm. Putrescine acetyltransferase (EC 2.3.1.57), encoded by Sat1.
- N-Acetylputrescine + H2O + Oxygen + 14.766 prot_Q3TPD9 → Hydrogen Peroxide + 4-Acetamidobutanal + Ammonium in the cytoplasm. N acetylputrescine oxygen oxireductase  deaminating (EC 1.4.3.4), encoded by Maoa.
- H2O + 4-Acetamidobutanal + NAD+ + 3.27697 prot_Q62148 → 4-Acetamidobutanoate + 2 H+ + NADH in the cytoplasm. N4 AcetylaminobutanalNAD oxidoreductase (EC 1.2.1.3), encoded by Aldh1a2.
- H2O + 4-Acetamidobutanal + NAD+ + 0.0135648 prot_E9Q1G1 → 4-Acetamidobutanoate + 2 H+ + NADH in the cytoplasm. N4 AcetylaminobutanalNAD oxidoreductase (EC 1.2.1.3), encoded by Aldh7a1.
- H2O + 4-Acetamidobutanal + NAD+ + 3.15208 prot_P24549 → 4-Acetamidobutanoate + 2 H+ + NADH in the cytoplasm. N4 AcetylaminobutanalNAD oxidoreductase (EC 1.2.1.3), encoded by Aldh1a1.
- H2O + 4-Acetamidobutanal + NAD+ + 2.83093 prot_B1ATI0 → 4-Acetamidobutanoate + 2 H+ + NADH in the cytoplasm. N4 AcetylaminobutanalNAD oxidoreductase (EC 1.2.1.3), encoded by Aldh3a2.
- H2O + 4-Acetamidobutanal + NAD+ + 0.2203 prot_A7VL18 → 4-Acetamidobutanoate + 2 H+ + NADH in the cytoplasm. N4 AcetylaminobutanalNAD oxidoreductase (EC 1.2.1.3), encoded by Aldh9a1.
- N-Acetylputrescine + H2O + Oxygen + 0.613787 prot_E9Q3X6 → Hydrogen Peroxide + 4-Acetamidobutanal + Ammonium in the cytoplasm. N acetylputrescine oxygen oxireductase  deaminating (EC 1.4.3.4), encoded by Maob.
- Acetyl Coenzyme A + 0.233373 prot_Q3TTS0 + Putrescine → N-Acetylputrescine + CoA + H+ in the cytoplasm. Putrescine acetyltransferase (EC 2.3.1.57), encoded by Sat2.
- H2O + Oxygen + 7.87251 prot_A0A0N4SUP5 + Putrescine → 4-Aminobutanal + Hydrogen Peroxide + Ammonium in the cytoplasm. Putrescine:oxygen oxidoreductase (deaminating) (EC 1.4.3.10, 1.4.3.22, 1.4.3.6), encoded by Aoc1.
- 2 L-Arginine + NADPH + 3 Oxygen + 0.167195 prot_P60322 → 2 L-Citrulline + 2 H2O + H+ + NADP+ + 2 Nitric Oxide in the cytoplasm. L-Arginine, NADPH:Oxygen Oxidoreductase (Nitric-Oxide-Forming), encoded by Nos2.
- 2 L-Arginine + NADPH + 3 Oxygen + 0.565804 prot_S4R255 → 2 L-Citrulline + 2 H2O + H+ + NADP+ + 2 Nitric Oxide in the cytoplasm. L-Arginine, NADPH:Oxygen Oxidoreductase (Nitric-Oxide-Forming), encoded by Nos1.
- 2 L-Arginine + NADPH + 3 Oxygen + 0.393857 prot_P60324 → 2 L-Citrulline + 2 H2O + H+ + NADP+ + 2 Nitric Oxide in the cytoplasm. L-Arginine, NADPH:Oxygen Oxidoreductase (Nitric-Oxide-Forming), encoded by Nos3.
- L-4-Hydroxyglutamic Semialdehyde [mitochondrion] + H2O [mitochondrion] + NAD+ [mitochondrion] + 0.275961 prot_Q6P9Q7 [cytoplasm] → Erythro-4-Hydroxy-L-Glutamate [mitochondrion] + 2 H+ [mitochondrion] + NADH [mitochondrion]. L 4 hydroxyglutamate semialdehyde dehydrogenase  mitochondrial (EC 1.2.1.88), encoded by Aldh4a1.
- Erythro-4-Hydroxy-L-Glutamate [mitochondrion] + Oxaloacetate [mitochondrion] + 3.57873 prot_P05202 [cytoplasm] → 4-Hydroxy-2-Oxoglutarate [mitochondrion] + L-Aspartate [mitochondrion]. L-erythro-4-Hydroxyglutamate:2-oxoglutarate aminotransferase 2, mitochondrial, encoded by Got2.
- 4-Hydroxy-2-Oxoglutarate [mitochondrion] + 0.915963 prot_standard [cytoplasm] → Glyoxylate [mitochondrion] + Pyruvate [mitochondrion]. 2-dehydro-3-deoxy-phosphogluconate aldolase, mitochondrial (EC 4.1.3.16, 4.1.3.42), no gene assigned.
- Glyoxylate [mitochondrion] + 0.915963 prot_standard [cytoplasm] + Pyruvate [mitochondrion] → 4-Hydroxy-2-Oxoglutarate [mitochondrion]. 2-dehydro-3-deoxy-phosphogluconate aldolase, mitochondrial (reversible) (EC 4.1.3.16, 4.1.3.42), no gene assigned.
- 2-Oxoglutarate [mitochondrion] + Erythro-4-Hydroxy-L-Glutamate [mitochondrion] + 24.8485 prot_P05202 [cytoplasm] → 4-Hydroxy-2-Oxoglutarate [mitochondrion] + L-Glutamate [mitochondrion]. L erythro 4 Hydroxyglutamate2 oxoglutarate aminotransferase  mitochondrial (EC 2.6.1.23), encoded by Got2.
- Erythro-4-Hydroxy-L-Glutamate [mitochondrion] + H+ [mitochondrion] + NADPH [mitochondrion] + 0.103581 prot_Q6P9Q7 [cytoplasm] → L-1-Pyrroline-3-Hydroxy-5-Carboxylate [mitochondrion] + 2 H2O [mitochondrion] + NADP+ [mitochondrion]. L-1-Pyrroline-3-hydroxy-5-carboxylate:NADP+ oxidoreductase Arginine and proline metabolism EC:1.5.1.12 (reversible) (EC 1.2.1.88), encoded by Aldh4a1.
- L-1-Pyrroline-3-Hydroxy-5-Carboxylate [mitochondrion] + 2 H+ [mitochondrion] + NADH [mitochondrion] + 0.0428644 prot_Q3TJ21 [cytoplasm] → Trans-4-Hydroxy-L-Proline [mitochondrion] + NAD+ [mitochondrion]. L hydroxyproline dehydrogenase  NAD   mitochondrial (reversible) (EC 1.5.1.12, 1.5.1.2), encoded by Pycr2.
- Trans-4-Hydroxy-L-Proline [mitochondrion] + NAD+ [mitochondrion] + 0.915963 prot_standard [cytoplasm] → L-1-Pyrroline-3-Hydroxy-5-Carboxylate [mitochondrion] + 2 H+ [mitochondrion] + NADH [mitochondrion]. HMR 4783, no gene assigned.
- L-1-Pyrroline-3-Hydroxy-5-Carboxylate [mitochondrion] + 2 H+ [mitochondrion] + NADH [mitochondrion] + 1.4627 prot_A2ABZ0 [cytoplasm] → Trans-4-Hydroxy-L-Proline [mitochondrion] + NAD+ [mitochondrion]. L hydroxyproline dehydrogenase  NAD   mitochondrial (reversible) (EC 1.5.1.12, 1.5.1.2), encoded by Pycr1.
- Trans-4-Hydroxy-L-Proline [mitochondrion] + NAD+ [mitochondrion] + 0.0428644 prot_Q3TJ21 [cytoplasm] → L-1-Pyrroline-3-Hydroxy-5-Carboxylate [mitochondrion] + 2 H+ [mitochondrion] + NADH [mitochondrion]. L hydroxyproline dehydrogenase  NAD   mitochondrial (EC 1.5.1.12, 1.5.1.2), encoded by Pycr2.
- L-1-Pyrroline-3-Hydroxy-5-Carboxylate [mitochondrion] + 2 H2O [mitochondrion] + NAD+ [mitochondrion] + 0.275961 prot_Q6P9Q7 [cytoplasm] → Erythro-4-Hydroxy-L-Glutamate [mitochondrion] + H+ [mitochondrion] + NADH [mitochondrion]. L 1 pyrroline 3 hydroxy 5 carboxylate dehydrogenase (EC 1.2.1.88, 1.5.1.12), encoded by Aldh4a1.
- L-1-Pyrroline-3-Hydroxy-5-Carboxylate + H2O + H+ → L-4-Hydroxyglutamic Semialdehyde in the mitochondrion. L 1 Pyrroline 3 hydroxy 5 carboxylate spontaneous conversion to L 4 Hydroxyglutamate semialdehyde  mitochondrial, no gene assigned.
- L-4-Hydroxyglutamic Semialdehyde → L-1-Pyrroline-3-Hydroxy-5-Carboxylate + H2O + H+ in the mitochondrion. L 1 Pyrroline 3 hydroxy 5 carboxylate spontaneous conversion to L 4 Hydroxyglutamate semialdehyde  mitochondrial (reversible), no gene assigned.
- L-1-Pyrroline-3-Hydroxy-5-Carboxylate [mitochondrion] + 2 H2O [mitochondrion] + NADP+ [mitochondrion] + 0.339064 prot_Q6P9Q7 [cytoplasm] → Erythro-4-Hydroxy-L-Glutamate [mitochondrion] + H+ [mitochondrion] + NADPH [mitochondrion]. L-1-Pyrroline-3-hydroxy-5-carboxylate:NADP+ oxidoreductase Arginine and proline metabolism EC:1.5.1.12 (EC 1.2.1.88), encoded by Aldh4a1.
- Trans-4-Hydroxy-L-Proline [mitochondrion] + NAD+ [mitochondrion] + 0.956374 prot_A2ABZ0 [cytoplasm] → L-1-Pyrroline-3-Hydroxy-5-Carboxylate [mitochondrion] + 2 H+ [mitochondrion] + NADH [mitochondrion]. L hydroxyproline dehydrogenase  NAD   mitochondrial (EC 1.5.1.12, 1.5.1.2), encoded by Pycr1.
- Trans-4-Hydroxy-L-Proline [mitochondrion] + NADP+ [mitochondrion] + 0.0428644 prot_Q3TJ21 [cytoplasm] → L-1-Pyrroline-3-Hydroxy-5-Carboxylate [mitochondrion] + 2 H+ [mitochondrion] + NADPH [mitochondrion]. L hydroxyproline dehydrogenase  NADP   mitochondrial (EC 1.5.1.12, 1.5.1.2), encoded by Pycr2.
- Trans-4-Hydroxy-L-Proline [mitochondrion] + NADP+ [mitochondrion] + 1.08116 prot_A2ABZ0 [cytoplasm] → L-1-Pyrroline-3-Hydroxy-5-Carboxylate [mitochondrion] + 2 H+ [mitochondrion] + NADPH [mitochondrion]. L hydroxyproline dehydrogenase  NADP   mitochondrial (EC 1.5.1.12, 1.5.1.2), encoded by Pycr1.
- L-Glutamate 5-Semialdehyde [mitochondrion] + 0.915963 prot_standard [cytoplasm] → 1-Pyrroline-5-Carboxylate [mitochondrion] + H2O [mitochondrion] + H+ [mitochondrion]. L glutamate 5 semialdehyde dehydratase  reversible  mitochondrial, no gene assigned.
- 1-Pyrroline-5-Carboxylate [mitochondrion] + H2O [mitochondrion] + H+ [mitochondrion] + 0.915963 prot_standard [cytoplasm] → L-Glutamate 5-Semialdehyde [mitochondrion]. L glutamate 5 semialdehyde dehydratase  reversible  mitochondrial (reversible), no gene assigned.
- 1-Pyrroline-5-Carboxylate [mitochondrion] + 2 H+ [mitochondrion] + NADPH [mitochondrion] + 0.85106 prot_A2ABZ0 [cytoplasm] → NADP+ [mitochondrion] + L-Proline [mitochondrion]. Pyrroline-5-carboxylate reductase, mitochondria (EC 1.5.1.2), encoded by Pycr1.
- 2-Oxoglutarate [mitochondrion] + Oxygen [mitochondrion] + L-Proline [mitochondrion] + 0.0185794 prot_Q3UQ81 [cytoplasm] → Trans-4-Hydroxy-L-Proline [mitochondrion] + CO2 [mitochondrion] + Succinate [mitochondrion]. L-Proline, 2-Oxoglutarate:Oxygen Oxidoreductase (4-Hydroxylating), encoded by P4ha2.
- 2-Oxoglutarate [mitochondrion] + Oxygen [mitochondrion] + L-Proline [mitochondrion] + 1.84309 prot_E9Q7B0 [cytoplasm] → Trans-4-Hydroxy-L-Proline [mitochondrion] + CO2 [mitochondrion] + Succinate [mitochondrion]. L-Proline, 2-Oxoglutarate:Oxygen Oxidoreductase (4-Hydroxylating), encoded by P4ha1.
- 2-Oxoglutarate [mitochondrion] + Oxygen [mitochondrion] + L-Proline [mitochondrion] + 0.291268 prot_D6RFD3 [cytoplasm] → Trans-4-Hydroxy-L-Proline [mitochondrion] + CO2 [mitochondrion] + Succinate [mitochondrion]. L-Proline, 2-Oxoglutarate:Oxygen Oxidoreductase (4-Hydroxylating), encoded by P4ha3.
- FAD [mitochondrion] + L-Proline [mitochondrion] + 0.470439 prot_A0A0R4J1T9 [cytoplasm] → 1-Pyrroline-5-Carboxylate [mitochondrion] + FADH2 [mitochondrion] + H+ [mitochondrion]. Proline dehydrogenase (m) (EC 1.5.-.-, 1.5.99.8), encoded by Prodh.
- 1-Pyrroline-5-Carboxylate [mitochondrion] + 2 H+ [mitochondrion] + NADH [mitochondrion] + 0.85106 prot_A2ABZ0 [cytoplasm] → NAD+ [mitochondrion] + L-Proline [mitochondrion]. Pyrroline-5-carboxylate reductase (m) (EC 1.5.1.2, 1.5.99.8), encoded by Pycr1.
- Trans-4-Hydroxy-L-Proline + NAD+ + 0.915963 prot_standard → L-1-Pyrroline-3-Hydroxy-5-Carboxylate + 2 H+ + NADH in the cytoplasm. HMR 4782, no gene assigned.
- L-1-Pyrroline-3-Hydroxy-5-Carboxylate + 2 H+ + NADPH + 0.0428644 prot_Q3TJ21 → Trans-4-Hydroxy-L-Proline + NADP+ in the cytoplasm. L hydroxyproline reductase  NADP (EC 1.5.1.12, 1.5.1.2), encoded by Pycr2.
- Trans-4-Hydroxy-L-Proline + NADP+ + 0.0428644 prot_Q3TJ21 → L-1-Pyrroline-3-Hydroxy-5-Carboxylate + 2 H+ + NADPH in the cytoplasm. L hydroxyproline reductase  NADP (reversible) (EC 1.5.1.12, 1.5.1.2), encoded by Pycr2.
- L-1-Pyrroline-3-Hydroxy-5-Carboxylate + 2 H+ + NADPH + 0.892032 prot_A2ABZ0 → Trans-4-Hydroxy-L-Proline + NADP+ in the cytoplasm. L hydroxyproline reductase  NADP (EC 1.5.1.12, 1.5.1.2), encoded by Pycr1.
- Trans-4-Hydroxy-L-Proline + NADP+ + 1.08116 prot_A2ABZ0 → L-1-Pyrroline-3-Hydroxy-5-Carboxylate + 2 H+ + NADPH in the cytoplasm. L hydroxyproline reductase  NADP (reversible) (EC 1.5.1.12, 1.5.1.2), encoded by Pycr1.
- L-1-Pyrroline-3-Hydroxy-5-Carboxylate + 2 H+ + NADH + 0.0428644 prot_Q3TJ21 → Trans-4-Hydroxy-L-Proline + NAD+ in the cytoplasm. Trans-4-Hydroxy-L-proline:NAD+ 5-oxidoreductase Arginine and proline metabolism EC:1.5.1.2 (reversible) (EC 1.5.1.12), encoded by Pycr2.
- Trans-4-Hydroxy-L-Proline + NAD+ + 0.0428644 prot_Q3TJ21 → L-1-Pyrroline-3-Hydroxy-5-Carboxylate + 2 H+ + NADH in the cytoplasm. Trans-4-Hydroxy-L-proline:NAD+ 5-oxidoreductase Arginine and proline metabolism EC:1.5.1.2 (EC 1.5.1.12), encoded by Pycr2.
- L-1-Pyrroline-3-Hydroxy-5-Carboxylate + 2 H+ + NADH + 1.4627 prot_A2ABZ0 → Trans-4-Hydroxy-L-Proline + NAD+ in the cytoplasm. Trans-4-Hydroxy-L-proline:NAD+ 5-oxidoreductase Arginine and proline metabolism EC:1.5.1.2 (reversible) (EC 1.5.1.12), encoded by Pycr1.
- Trans-4-Hydroxy-L-Proline + NAD+ + 0.956374 prot_A2ABZ0 → L-1-Pyrroline-3-Hydroxy-5-Carboxylate + 2 H+ + NADH in the cytoplasm. Trans-4-Hydroxy-L-proline:NAD+ 5-oxidoreductase Arginine and proline metabolism EC:1.5.1.2 (EC 1.5.1.12), encoded by Pycr1.
- 1-Pyrroline-5-Carboxylate + 2 H+ + NADPH + 0.301434 prot_Q3TJ21 → NADP+ + L-Proline in the cytoplasm. Pyrroline-5-carboxylate reductase (EC 1.5.1.2), encoded by Pycr2.
- 2-Oxoglutarate + Oxygen + L-Proline + 0.0185794 prot_Q3UQ81 → Trans-4-Hydroxy-L-Proline + CO2 + Succinate in the cytoplasm. Prolyl 4-hydroxylase (EC 1.14.11.2), encoded by P4ha2.
- 2-Oxoglutarate + Oxygen + L-Proline + 1.84309 prot_E9Q7B0 → Trans-4-Hydroxy-L-Proline + CO2 + Succinate in the cytoplasm. Prolyl 4-hydroxylase (EC 1.14.11.2), encoded by P4ha1.
- 2-Oxoglutarate + Oxygen + L-Proline + 0.291268 prot_D6RFD3 → Trans-4-Hydroxy-L-Proline + CO2 + Succinate in the cytoplasm. Prolyl 4-hydroxylase (EC 1.14.11.2), encoded by P4ha3.
- FAD + L-Proline + 0.420589 prot_Q8VCZ9 → 1-Pyrroline-5-Carboxylate + FADH2 + H+ in the cytoplasm. Proline dehydrogenase (EC 1.5.-.-, 1.5.99.8), encoded by Prodh2.
- 1-Pyrroline-5-Carboxylate + 2 H+ + NADPH + 0.257357 prot_Q9DCC4 → NADP+ + L-Proline in the cytoplasm. Pyrroline-5-carboxylate reductase (EC 1.5.1.2), encoded by Pycr3.
- 1-Pyrroline-5-Carboxylate + 2 H+ + NADPH + 0.85106 prot_A2ABZ0 → NADP+ + L-Proline in the cytoplasm. Pyrroline-5-carboxylate reductase (EC 1.5.1.2), encoded by Pycr1.